AGORA2 Enterococcus faecium VAN 222: genome-scale metabolic model of Enterococcus faecium VAN 222 (version 2.01)
AGORA2 reconstructs the metabolism of human-associated microbes: drafts from KBase/ModelSEED refined with the DEMETER pipeline (Heinken et al. 2023, PMID 36658342).

The model has 1077 reactions, 950 metabolites and 757 genes. Metabolites by compartment: cytosol 801, extracellular space 149.

Subsystems (reactions, genes):
- Exchange/demand reaction: 162, 113
- Transport, extracellular: 156, 185
- Glycerophospholipid metabolism: 112, 22
- Fatty acid synthesis: 101, 6
- Nucleotide interconversion: 61, 33
- Cell wall biosynthesis: 57, 26
- Glycolysis/gluconeogenesis: 29, 43
- Pentose phosphate pathway: 24, 24
- Pyrimidine synthesis: 22, 16
- Ubiquinone and other terpenoid-quinone biosynthesis: 19, 2
- Pyruvate metabolism: 18, 20
- Peptide metabolism: 18, 3
- Arginine and proline metabolism: 13, 16
- Pentose and glucuronate interconversions: 12, 13
- Aminosugar metabolism: 12, 13
- Methionine and cysteine metabolism: 12, 18
- Terpenoid backbone biosynthesis: 12, 5
- Fructose and mannose metabolism: 12, 13
- Purine synthesis: 11, 12
- Phenylalanine metabolism: 11, 13
- Folate metabolism: 11, 12
- NAD metabolism: 10, 8
- CoA synthesis: 9, 9
- Starch and sucrose metabolism: 9, 13
- Purine catabolism: 8, 7
- Glycine, serine, alanine, and threonine metabolism: 8, 8
- Lysine metabolism: 7, 6
- Valine, leucine, and isoleucine metabolism: 7, 4
- Plant polysaccharide degradation: 7, 3
- Pyrimidine catabolism: 7, 6
- Citric acid cycle: 7, 6
- Galactose metabolism: 7, 11
- Vitamin B12 metabolism: 6, 0
- Alanine and aspartate metabolism: 6, 8
- Reactions with no subsystem: 6, 6
- Tyrosine metabolism: 5, 8
- Glutamate metabolism: 5, 5
- Squalene and cholesterol synthesis: 5, 5
- Thiamine metabolism: 5, 7
- Propanoate metabolism: 4, 4
- Nucleotide salvage pathway: 4, 4
- Glutathione metabolism: 4, 5
- Drug metabolism: 4, 2
- Cholesterol metabolism: 4, 4
- Vitamin B6 metabolism: 4, 5
- Vitamin B2 metabolism: 4, 6
- Bile acid metabolism: 4, 2
- Glyoxylate and dicarboxylate metabolism: 3, 2
- Inositol phosphate metabolism: 3, 1
- ROS detoxification: 3, 3
- Benzoate degradation: 2, 2
- Butanoate metabolism: 2, 1
- Fatty acid oxidation: 2, 4
- Nucleotide sugar metabolism: 2, 3
- Urea cycle: 2, 1
- Others: 2, 5
- Phosphonate and phosphinate metabolism: 1, 1
- Ascorbate and aldarate metabolism: 1, 1
- Biotin metabolism: 1, 3
- Heme synthesis: 1, 1
- Heparan sulfate degradation: 1, 3
- tRNA Charging: 1, 1
- Miscellaneous: 1, 0
- Selenoamino acid metabolism: 1, 1
- Biosynthesis of siderophore group nonribosomal peptides: 1, 2
- Aminophosphonate metabolism: 1, 1
- Oxidative phosphorylation: 1, 1
- Lipoate metabolism: 1, 1
- Lipopolysaccharide biosynthesis: 1, 1
- Sulfur metabolism: 1, 2
- Unassigned: 1, 3